One subsystem of SRR9206149.asm1 (Gibbons-Lab/2021_microbiome_course_data), a genome-scale metabolic model of an organism or community that the file does not name: 3 reactions and 4 genes.
The model file names no subsystems; reactions are grouped by the subsystem or pathway that their identifiers have in BiGG, VMH, KEGG or MetaCyc, so a group may be only a fragment of its pathway.

- FMN C17H19N4O9P + H2O => Phosphate + Riboflavin C17H20N4O6 in the cytosol. Acid phosphatase (FMN) (EC 3.1.3.102, 3.1.3.2), encoded by k141_154_7 or k141_62_13.
- GTP + 3 H2O => 2 5 Diamino 6 hydroxy 4 5 phosphoribosylamino pyrimidine + Formate + 2 H+ + Diphosphate in the cytosol. GTP cyclohydrolase II, encoded by k141_52_10.
- 2 5 Diamino 6 hydroxy 4 5 phosphoribosylamino pyrimidine + H2O + H+ => 5-Amino-6-(5'-phosphoribosylamino)uracil + Ammonium in the cytosol. Diaminohydroxyphosphoribosylaminopyrimidine deaminase, encoded by k141_140_24.

Genes: k141_154_7, k141_62_13, k141_140_24, k141_52_10

Subsystem: Riboflavin metabolism